Folate metabolism in Clostridium cellobioparum DSM 1351 = ATCC 15832
Subsystem of AGORA 1.03 Clostridium cellobioparum DSM 1351 = ATCC 15832, a genome-scale metabolic model of Clostridium cellobioparum DSM 1351 = ATCC 15832. It holds 25 reactions and 22 genes.

1. 4-amino-4-deoxychorismate synthase (ADCS), EC 2.6.1.85
   chorismate + L-glutamine -> 4-amino-4-deoxychorismate + L-glutamate(1-)  (cytosol)
   Genes: g.240320.CDS.3813 or g.240320.CDS.1094

2. dihydrofolate synthase (DHFS), EC 6.3.2.12, 6.3.2.17
   ATP + Dihydropteroate + L-glutamate(1-) -> ADP + 7,8-Dihydrofolate + proton + hydrogenphosphate  (cytosol)
   Genes: g.240320.CDS.5261 and g.240320.CDS.5261

3. dihydrofolate reductase (DHFOR2)
   7,8-Dihydrofolate + Nicotinamide adenine dinucleotide phosphate <-> Folate + Nicotinamide adenine dinucleotide phosphate - reduced  (cytosol)
   Genes: g.240320.CDS.283 or g.240320.CDS.4567

4. Dihydrofolate Reductase (DHFR), EC 1.5.1.3
   7,8-Dihydrofolate + proton + Nicotinamide adenine dinucleotide phosphate - reduced <-> Nicotinamide adenine dinucleotide phosphate + 5,6,7,8-Tetrahydrofolate  (cytosol)
   Genes: g.240320.CDS.283 or g.240320.CDS.4567

5. TetrahydrofolateL-glutamate gamma-ligase (ADP-forming) (FPGS_tm), EC 6.3.2.17
   ATP + L-glutamate(1-) + 5,6,7,8-Tetrahydrofolate -> ADP + proton + hydrogenphosphate + Tetrahydrofolyl-[Glu](2)  (cytosol)
   Genes: g.240320.CDS.5261 and g.240320.CDS.5261

6. Formate-Tetrahydrofolate Ligase (FTHFL)
   ATP + Formate + 5,6,7,8-Tetrahydrofolate -> 10-Formyltetrahydrofolate + ADP + hydrogenphosphate  (cytosol)
   Genes: g.240320.CDS.2595

7. Folylpolyglutamate Synthetase (10Fthf) (FPGS7)
   10-Formyltetrahydrofolate + ATP + 4 L-glutamate(1-) -> 10-formyltetrahydrofolate-[Glu](5) + ADP + 3 Water + proton + hydrogenphosphate  (cytosol)
   Genes: g.240320.CDS.5261 and g.240320.CDS.5261

8. Methenyltetrahydrofolate Cyclohydrolase (MTHFC), EC 1.5.1.15, 3.5.4.9
   Water + 5,10-Methenyltetrahydrofolate <-> 10-Formyltetrahydrofolate + proton  (cytosol)
   Genes: g.240320.CDS.2595 or (g.240320.CDS.4793 and g.240320.CDS.4793)

9. Glutamate formiminotransferase (EC 2.1.2.5) @ Glutamate formyltransferase (GLUFORT)
   5-Formiminotetrahydrofolate + L-glutamate(1-) <-> N-Formimidoyl-L-glutamate + proton + 5,6,7,8-Tetrahydrofolate  (cytosol)
   Genes: g.240320.CDS.2419

10. Glycine Cleavage System (GLYCL), EC 1.4.4.2, 1.8.1.4, 2.1.2.10
   Glycine + Nicotinamide adenine dinucleotide + 5,6,7,8-Tetrahydrofolate -> carbon dioxide + 5,10-Methylenetetrahydrofolate + Nicotinamide adenine dinucleotide - reduced + Ammonium  (cytosol)
   Genes: g.240320.CDS.690

11. methylenetetrahydrofolate reductase NADPH2 (METFR)
   5-Methyltetrahydrofolate + Nicotinamide adenine dinucleotide phosphate <-> 2 proton + 5,10-Methylenetetrahydrofolate + Nicotinamide adenine dinucleotide phosphate - reduced  (cytosol)
   Genes: g.240320.CDS.693 or g.240320.CDS.2357

12. Methylenetetrahydrofolate Dehydrogenase (NADP) (MTHFD), EC 1.5.1.5
   5,10-Methylenetetrahydrofolate + Nicotinamide adenine dinucleotide phosphate <-> 5,10-Methenyltetrahydrofolate + Nicotinamide adenine dinucleotide phosphate - reduced  (cytosol)
   Genes: g.240320.CDS.4793 and g.240320.CDS.4793

13. aminomethyltransferase (FOMETR)
   5-formyltetrahydrofolate(2-) + proton <-> Water + 5,10-Methenyltetrahydrofolate  (cytosol)
   Genes: g.240320.CDS.690

14. 5-Methyltetrahydrofolate:NAD+ Oxidoreductase / Ec:1.5.1.20 (r0792)
   5-Methyltetrahydrofolate + Nicotinamide adenine dinucleotide <-> 2 proton + 5,10-Methylenetetrahydrofolate + Nicotinamide adenine dinucleotide - reduced  (cytosol)
   Genes: g.240320.CDS.693 or g.240320.CDS.2357

15. alkaline phosphatase (Dihydroneopterin) (AKP1), EC 3.1.3.1
   7,8-dihydroneopterin 3-triphosphate(4-) + 3 Water -> Dihydroneopterin + 2 proton + 3 hydrogenphosphate  (cytosol)
   Genes: (g.240320.CDS.849 or g.240320.CDS.4498 or g.240320.CDS.5262) or g.240320.CDS.192

16. dihydroneopterin aldolase (DHNPA)
   Dihydroneopterin -> 2-Amino-4-hydroxy-6-hydroxymethyl-7,8-dihydropteridine + glycolaldehyde  (cytosol)
   Genes: g.240320.CDS.745

17. dihydropteroate synthase (DHPS)
   2-Amino-4-hydroxy-6-hydroxymethyl-7,8-dihydropteridine + 4-Aminobenzoate -> Dihydropteroate + Water  (cytosol)
   Genes: g.240320.CDS.845

18. 2-amino-4-hydroxy-6-hydroxymethyldihydropteridine diphosphokinase (HPPK)
   2-Amino-4-hydroxy-6-hydroxymethyl-7,8-dihydropteridine + ATP -> 2-Amino-4-hydroxy-6-hydroxymethyl-7,8-dihydropteridine diphosphate + AMP + proton  (cytosol)
   Genes: g.240320.CDS.854 or g.240320.CDS.1666

19. dihydropteroate synthase (FOLD3), EC 2.5.1.15
   2-Amino-4-hydroxy-6-hydroxymethyl-7,8-dihydropteridine diphosphate + 4-Aminobenzoate -> Dihydropteroate + Diphosphate  (cytosol)
   Genes: g.240320.CDS.845

20. Meso-diaminopimelate D-dehydrogenase (DAPMDH)
   meso-2,6-Diaminoheptanedioate + Water + Nicotinamide adenine dinucleotide phosphate <-> proton + L-2-Amino-6-oxopimelate + Nicotinamide adenine dinucleotide phosphate - reduced + Ammonium  (cytosol)
   Genes: g.240320.CDS.3339

21. 5-Formethyltetrahydrofolate Cyclo-Ligase (FTHFCL), EC 6.3.3.2
   5-formyltetrahydrofolate(2-) + ATP -> ADP + 5,10-Methenyltetrahydrofolate + hydrogenphosphate  (cytosol)
   Genes: g.240320.CDS.689

22. GTP 7, 8-8, 9-Dihydrolase (r0120), EC 3.5.4.16
   GTP + Water -> Formamidopyrimidine nucleoside triphosphate  (cytosol)
   Genes: g.240320.CDS.332

23. Formamidopyrimidine Nucleoside Triphosphate 7, 8-8, 9-Dihydrolase (r0775), EC 3.5.4.16
   Formamidopyrimidine nucleoside triphosphate + Water -> 2,5-Diaminopyrimidine nucleoside triphosphate + Formate + proton  (cytosol)
   Genes: g.240320.CDS.332

24. GTP 7, 8-8, 9-Dihydrolase (r0777), EC 3.5.4.16
   2,5-Diaminopyrimidine nucleoside triphosphate -> 2,5-Diamino-6-(5-triphosphoryl-3,4-trihydroxy-2-oxopentyl)- amino-4-oxopyrimidine  (cytosol)
   Genes: g.240320.CDS.332

25. 2-Amino-4-Hydroxy-6- (Erythro-1, 2, 3-Trihydroxypropyl) Dihydropteridine Triphosphate 7, 8-8, 9-Dihydrolase (r0708), EC 3.5.4.16
   7,8-dihydroneopterin 3-triphosphate(4-) + Water -> 2,5-Diamino-6-(5-triphosphoryl-3,4-trihydroxy-2-oxopentyl)- amino-4-oxopyrimidine  (cytosol)
   Genes: g.240320.CDS.332

Genes: g.240320.CDS.3813, g.240320.CDS.1094, g.240320.CDS.849, g.240320.CDS.4498, g.240320.CDS.5262, g.240320.CDS.192, g.240320.CDS.3339, g.240320.CDS.283, g.240320.CDS.4567, g.240320.CDS.5261, g.240320.CDS.745, g.240320.CDS.845, g.240320.CDS.690, g.240320.CDS.689, g.240320.CDS.2595, g.240320.CDS.2419, g.240320.CDS.854, g.240320.CDS.1666, g.240320.CDS.693, g.240320.CDS.2357, g.240320.CDS.4793, g.240320.CDS.332